One subsystem of Generic genome-scale metabolic model of Homo sapiens (vttresearch/Comp2GPR), a genome-scale metabolic model of Homo sapiens: 10 reactions and 10 genes.
The model file names no subsystems; reactions are grouped by the subsystem or pathway that their identifiers have in BiGG, VMH, KEGG or MetaCyc, so a group may be only a fragment of its pathway.

1. alkaline phosphatase, biomineralization associated, EC 3.1.3.1
   6-[(1S,2R)-1,2-dihydroxy-3-triphosphooxypropyl]-7,8-dihydropterin + 3 H2O <=> dihydroneopterin + 2 H+ + 3 Pi  (extracellular)
   Genes: ALPL
   Evidence: PMID 1730777

2. 6-Lactoyl-5,6,7,8-tetrahydropterin:NADP+ 2'-oxidoreductase, EC 1.1.1.153, 1.1.1.220
   6-pyruvoyltetrahydropterin + H+ + NADPH => 6-lactoyl-5,6,7,8-tetrahydropterin + NADP+  (cytosol)
   Genes: SPR
   Evidence: PMID 1883349, 2511841

3. tetrahydrobiopterin:NADP+ oxidoreductase, EC 1.1.1.153
   6-lactoyl-5,6,7,8-tetrahydropterin + H+ + NADPH => NADP+ + tetrahydrobiopterin  (cytosol)
   Genes: SPR
   Evidence: PMID 1883349

4. 7,8-dihydroneopterin-3'-triphosphate phosphohydrolase (alkaline optimum), EC 3.1.3.1
   6-[(1S,2R)-1,2-dihydroxy-3-triphosphooxypropyl]-7,8-dihydropterin + 3 H2O => dihydroneopterin + 2 H+ + 3 Pi  (cytosol)
   Genes: ALPL or ALPP or ALPG or ALPI
   Evidence: PMID 1730777

5. formamidopyrimidine nucleoside triphosphate amidohydrolase, EC 3.5.4.16
   2,5-diaminopyrimidine nucleoside triphosphate + formate + H+ <=> formamidopyrimidine nucleoside triphosphate + H2O  (cytosol)
   Genes: GCH1
   Evidence: PMID 10727395

6. formamidopyrimidine nucleoside triphosphate amidohydrolase, EC 3.5.4.16
   2,5-diaminopyrimidine nucleoside triphosphate + formate + H+ <=> formamidopyrimidine nucleoside triphosphate + H2O  (nucleus)
   Genes: GCH1
   Evidence: PMID 10727395

7. GTP 3',8-cyclase [(8S)-3',8-cyclo-7,8-dihydroguanosine 5'-triphosphate-forming], EC 4.1.99.22, 4.6.1.17
   GTP + H2O => cPMP + PPi  (cytosol)
   Genes: MOCS1

8. molybdenum cofactor synthesis (cPMP), EC 2.8.1.12
   cPMP + 7 H+ + 8 NADPH + 2 PAPS => 8 H2O + molybdopterin + 8 NADP+ + 2 PAP  (cytosol)
   Genes: MOCS2

9. Tetrahydrofolate:L-glutamate gamma-ligase (ADP-forming), EC 6.3.2.17
   6 ATP + 6 glutamate + THF => 6 ADP + 6 H+ + 6 Pi + THF-hexaglutamate  (cytosol)
   Genes: FPGS
   Evidence: PMID 16859665, 2645826, 2695555, 7027025, 7142207

10. tetrahydropteroyl-poly-gamma-glutamate gamma-glutamylhydrolase, EC 3.4.19.9
   6 H2O + THF-hexaglutamate => 6 glutamate + THF  (cytosol)
   Genes: GGH
   Evidence: PMID 12909365, 16859665, 17171578

Genes: ALPL, SPR, ALPP, ALPG, ALPI, GCH1, FPGS, GGH, MOCS1, MOCS2

Subsystem: Folate biosynthesis